Model Exported from COBRA Toolbox (hongzhonglu/yeast_GEM_multi_omics_analysis): Transport [c, er]
Organism: Saccharomyces cerevisiae S288C
26 reactions and 2 genes.

1. 1D-myo-inositol 1-phosphate transport
   1D-myo-inositol 1-phosphate (s_0127) ⇌ 1D-myo-inositol 1-phosphate (s_0126)  (cytoplasm)

2. ADP transport
   ADP (s_0394) ⇌ ADP (s_0395)  (cytoplasm)

3. ATP transport
   ATP (s_0434) ⇌ ATP (s_0435)  (cytoplasm)

4. CO2 transport
   carbon dioxide (s_0456) ⇌ carbon dioxide (s_0457)  (cytoplasm)

5. coenzyme A transport
   coenzyme A (s_0529) ⇌ coenzyme A (s_0530)  (cytoplasm)

6. dolichol phosphate transport
   dolichyl phosphate (s_0645) ⇌ dolichyl phosphate (s_0646)  (cytoplasm)

7. ergosta-5,6,22,24,(28)-tetraen-3beta-ol transport
   ergosta-5,7,22,24(28)-tetraen-3beta-ol (s_0662) ⇌ ergosta-5,7,22,24(28)-tetraen-3beta-ol (s_0663)  (cytoplasm)

8. ergosterol transport
   ergosterol (s_0667) ⇌ ergosterol (s_0666)  (cytoplasm)

9. H+ diffusion
   H+ (s_0794) ⇌ H+ (s_0795)  (cytoplasm)

10. hexacosanoyl-CoA transport
   hexacosanoyl-CoA (s_0816) ⇌ hexacosanoyl-CoA (s_0817)  (cytoplasm)

11. mannan transport
   mannan (s_1107) ⇌ mannan (s_1108)  (cytoplasm)

12. NADP(+) transport
   NADP(+) (s_1207) ⇌ NADP(+) (s_1208)  (cytoplasm)

13. NADPH transport
   NADPH (s_1212) ⇌ NADPH (s_1213)  (cytoplasm)

14. O2 transport
   oxygen (s_1275) ⇌ oxygen (s_1276)  (cytoplasm)

15. palmitoyl-CoA transport
   palmitoyl-CoA (s_1302) ⇌ palmitoyl-CoA (s_1303)  (cytoplasm)

16. squalene transport
   squalene (s_1447) ⇌ squalene (s_1448)  (cytoplasm)

17. squalene-2,3-epoxide transport
   (S)-2,3-epoxysqualene (s_0038) ⇌ (S)-2,3-epoxysqualene (s_0037)  (cytoplasm)

18. tetracosanoyl-CoA transport
   tetracosanoyl-CoA (s_1479) ⇌ tetracosanoyl-CoA (s_1480)  (cytoplasm)

19. water diffusion
   H2O (s_0803) ⇌ H2O (s_0804)  (cytoplasm)
   Genes: AQY2 or AQY1

20. long-chain base transport
   long-chain base backbone (s_3726) → long-chain base backbone (s_3727)  (cytoplasm)
   Note: pseudo-reaction part of the SLIMEr formalism (PR #112); units in mg/gDWh

21. long-chain base phosphate transport
   long-chain base phosphate backbone (s_3728) → long-chain base phosphate backbone (s_3729)  (cytoplasm)
   Note: pseudo-reaction part of the SLIMEr formalism (PR #112); units in mg/gDWh

22. acetate transport
   acetate (s_0362) ⇌ acetate (s_0363)  (cytoplasm)

23. O-phosphoethanolamine transport
   H+ (s_0794) + O-phosphoethanolamine (s_1239) ⇌ H+ (s_0795) + O-phosphoethanolamine (s_1240)  (cytoplasm)

24. UMP transport
   UMP (s_1545) ⇌ UMP (s_3781)  (cytoplasm)

25. glutathione transport
   glutathione (s_0750) ⇌ glutathione (s_3831)  (cytoplasm)

26. UDP-D-glucose transport
   UDP-D-glucose (s_1543) ⇌ UDP-D-glucose (s_4015)  (cytoplasm)